A KEGG organism pathway
Organism: Serratia marcescens SM39 (Prokaryotes > Bacteria > Enterobacteria > Serratia)
The steps and any description are KEGG's general ones. This genome's genes are matched to them by orthology.

Reaction sequence 1:
1. Pyruvate => (S)-2-Acetolactate. (S)-2-Acetolactate + CO2 <=> 2 Pyruvate (R00226, EC 2.2.1.6). Catalysed by acetolactate synthase I/II/III large subunit: ilvB (SM39_0048), ilvI (SM39_0062), budB (SM39_3045), SM39_3548, ilvG (SM39_4201); acetolactate synthase I/III small subunit: ilvN (SM39_0047), ilvH (SM39_0063); acetolactate synthase II small subunit: ilvM (SM39_4200).
2. (S)-2-Acetolactate <=> 3-Hydroxy-3-methyl-2-oxobutanoic acid (R05071, EC 1.1.1.86). Catalysed by ketol-acid reductoisomerase: ilvC (SM39_4193).
3. 3-Hydroxy-3-methyl-2-oxobutanoic acid => (R)-2,3-Dihydroxy-3-methylbutanoate. (R)-2,3-Dihydroxy-3-methylbutanoate + NADP+ <=> 3-Hydroxy-3-methyl-2-oxobutanoic acid + NADPH + H+ (R04440, EC 1.1.1.86). Catalysed by ketol-acid reductoisomerase: ilvC.
Alternative to steps 2-3: (S)-2-Acetolactate => (R)-2,3-Dihydroxy-3-methylbutanoate. (R)-2,3-Dihydroxy-3-methylbutanoate + NADP+ <=> (S)-2-Acetolactate + NADPH + H+ (R04439, EC 1.1.1.86). Catalysed by ketol-acid reductoisomerase: ilvC.
4. (R)-2,3-Dihydroxy-3-methylbutanoate => 3-Methyl-2-oxobutanoic acid. (R)-2,3-Dihydroxy-3-methylbutanoate <=> 3-Methyl-2-oxobutanoic acid + H2O (R04441, EC 4.2.1.9). Catalysed by dihydroxy-acid dehydratase: ilvD (SM39_4198).
5. 3-Methyl-2-oxobutanoic acid <=> L-Valine. L-Valine + 2-Oxoglutarate <=> 3-Methyl-2-oxobutanoic acid + L-Glutamate (R01214, EC 2.6.1.42). Catalysed by branched-chain amino acid aminotransferase: ilvE (SM39_4199).
6. New starting compound: 2-Oxobutanoate => (S)-2-Aceto-2-hydroxybutanoate. Pyruvate + 2-Oxobutanoate <=> (S)-2-Aceto-2-hydroxybutanoate + CO2 (R08648, EC 2.2.1.6). Catalysed by acetolactate synthase I/II/III large subunit: ilvB, ilvI, budB, SM39_3548, ilvG; acetolactate synthase I/III small subunit: ilvN, ilvH; acetolactate synthase II small subunit: ilvM.
7. (S)-2-Aceto-2-hydroxybutanoate <=> (R)-3-Hydroxy-3-methyl-2-oxopentanoate (R05069, EC 1.1.1.86). Catalysed by ketol-acid reductoisomerase: ilvC.
8. (R)-3-Hydroxy-3-methyl-2-oxopentanoate => (R)-2,3-Dihydroxy-3-methylpentanoate. (R)-2,3-Dihydroxy-3-methylpentanoate + NADP+ <=> (R)-3-Hydroxy-3-methyl-2-oxopentanoate + NADPH + H+ (R05068, EC 1.1.1.86). Catalysed by ketol-acid reductoisomerase: ilvC.
9. (R)-2,3-Dihydroxy-3-methylpentanoate => (S)-3-Methyl-2-oxopentanoic acid. (R)-2,3-Dihydroxy-3-methylpentanoate <=> (S)-3-Methyl-2-oxopentanoic acid + H2O (R05070, EC 4.2.1.9). Catalysed by dihydroxy-acid dehydratase: ilvD.
10. (S)-3-Methyl-2-oxopentanoic acid <=> L-Isoleucine. L-Isoleucine + 2-Oxoglutarate <=> (S)-3-Methyl-2-oxopentanoic acid + L-Glutamate (R02199, EC 2.6.1.42). Catalysed by branched-chain amino acid aminotransferase: ilvE.

Reaction sequence 2:
1. L-Aspartate => 4-Phospho-L-aspartate. ATP + L-Aspartate <=> ADP + 4-Phospho-L-aspartate (R00480, EC 2.7.2.4). Catalysed by aspartate kinase: lysC (SM39_3933); bifunctional aspartokinase / homoserine dehydrogenase 1: thrA (SM39_0002); bifunctional aspartokinase / homoserine dehydrogenase 2: metL (SM39_4638).
2. 4-Phospho-L-aspartate => L-Aspartate 4-semialdehyde. L-Aspartate 4-semialdehyde + Orthophosphate + NADP+ <=> 4-Phospho-L-aspartate + NADPH + H+ (R02291, EC 1.2.1.11). Catalysed by aspartate-semialdehyde dehydrogenase: asd (SM39_4105).
3. L-Aspartate 4-semialdehyde => (2S,4S)-4-Hydroxy-2,3,4,5-tetrahydrodipicolinate. L-Aspartate 4-semialdehyde + Pyruvate <=> (2S,4S)-4-Hydroxy-2,3,4,5-tetrahydrodipicolinate + H2O (R10147, EC 4.3.3.7). Catalysed by 4-hydroxy-tetrahydrodipicolinate synthase: SM39_1686, SM39_1950, dapA (SM39_3112).
4. (2S,4S)-4-Hydroxy-2,3,4,5-tetrahydrodipicolinate => 2,3,4,5-Tetrahydrodipicolinate. 2,3,4,5-Tetrahydrodipicolinate + NAD+ + H2O <=> (2S,4S)-4-Hydroxy-2,3,4,5-tetrahydrodipicolinate + NADH + H+ (R04198, EC 1.17.1.8). Catalysed by 4-hydroxy-tetrahydrodipicolinate reductase: dapB (SM39_0026). Alternatively: 2,3,4,5-Tetrahydrodipicolinate + NADP+ + H2O <=> (2S,4S)-4-Hydroxy-2,3,4,5-tetrahydrodipicolinate + NADPH + H+ (R04199, EC 1.17.1.8). Catalysed by 4-hydroxy-tetrahydrodipicolinate reductase: dapB.
5. 2,3,4,5-Tetrahydrodipicolinate => N-Succinyl-2-L-amino-6-oxoheptanedioate. Succinyl-CoA + 2,3,4,5-Tetrahydrodipicolinate + H2O <=> CoA + N-Succinyl-2-L-amino-6-oxoheptanedioate (R04365, EC 2.3.1.117). Catalysed by 2,3,4,5-tetrahydropyridine-2,6-dicarboxylate N-succinyltransferase: dapD (SM39_3392).
6. N-Succinyl-2-L-amino-6-oxoheptanedioate => N-Succinyl-LL-2,6-diaminoheptanedioate. N-Succinyl-LL-2,6-diaminoheptanedioate + 2-Oxoglutarate <=> N-Succinyl-2-L-amino-6-oxoheptanedioate + L-Glutamate (R04475, EC 2.6.1.17). Catalysed by acetylornithine/N-succinyldiaminopimelate aminotransferase: argD (SM39_4030).
7. N-Succinyl-LL-2,6-diaminoheptanedioate => LL-2,6-Diaminoheptanedioate. N-Succinyl-LL-2,6-diaminoheptanedioate + H2O <=> Succinate + LL-2,6-Diaminoheptanedioate (R02734, EC 3.5.1.18). Catalysed by succinyl-diaminopimelate desuccinylase: dapE (SM39_3104).
8. LL-2,6-Diaminoheptanedioate <=> meso-2,6-Diaminoheptanedioate (R02735, EC 5.1.1.7). Catalysed by diaminopimelate epimerase: dapF (SM39_4319).
9. meso-2,6-Diaminoheptanedioate => L-Lysine. meso-2,6-Diaminoheptanedioate <=> L-Lysine + CO2 (R00451, EC 4.1.1.20). Catalysed by diaminopimelate decarboxylase: lysA (SM39_3440).

Reaction sequence 3 (genes listed for only part of it):
1. L-Aspartate => 4-Phospho-L-aspartate. Reaction R00480 (lysC, thrA, metL), as in step 1 of reaction sequence 2.
2. 4-Phospho-L-aspartate => L-Aspartate 4-semialdehyde. Reaction R02291 (asd), as in step 2 of reaction sequence 2.
3. L-Aspartate 4-semialdehyde => L-Homoserine. L-Homoserine + NAD+ <=> L-Aspartate 4-semialdehyde + NADH + H+ (R01773, EC 1.1.1.3). Catalysed by bifunctional aspartokinase / homoserine dehydrogenase 1: thrA; bifunctional aspartokinase / homoserine dehydrogenase 2: metL. Alternatively: L-Homoserine + NADP+ <=> L-Aspartate 4-semialdehyde + NADPH + H+ (R01775, EC 1.1.1.3). Catalysed by bifunctional aspartokinase / homoserine dehydrogenase 1: thrA; bifunctional aspartokinase / homoserine dehydrogenase 2: metL.
4. L-Homoserine => O-Succinyl-L-homoserine. Succinyl-CoA + L-Homoserine <=> CoA + O-Succinyl-L-homoserine (R01777, EC 2.3.1.46). Catalysed by homoserine O-succinyltransferase/O-acetyltransferase: metA (SM39_3954).
5. O-Succinyl-L-homoserine => L-Cystathionine. O-Succinyl-L-homoserine + L-Cysteine <=> L-Cystathionine + Succinate (R03260, EC 2.5.1.48). Catalysed by cystathionine gamma-synthase: metB (SM39_4637).
6. From the product of step 3: L-Homoserine => O-Phospho-L-homoserine. ATP + L-Homoserine <=> ADP + O-Phospho-L-homoserine (R01771, EC 2.7.1.39). Catalysed by homoserine kinase: thrB (SM39_0003).
7. O-Phospho-L-homoserine => L-Cystathionine. Reaction R13363. No gene is listed for this step.
8. L-Cystathionine => L-Homocysteine. L-Cystathionine + H2O <=> L-Homocysteine + Ammonia + Pyruvate (R01286, EC 4.4.1.13). Catalysed by cysteine-S-conjugate beta-lyase: metC (SM39_3677); cysteine-S-conjugate beta-lyase: malY (SM39_1717), SM39_2266, SM39_4010.
9. L-Homocysteine => L-Methionine. 5-Methyltetrahydrofolate + L-Homocysteine <=> Tetrahydrofolate + L-Methionine (R00946, EC 2.1.1.13). Catalysed by 5-methyltetrahydrofolate--homocysteine methyltransferase: metH (SM39_3945). Alternatively: 5-Methyltetrahydropteroyltri-L-glutamate + L-Homocysteine <=> Tetrahydropteroyltri-L-glutamate + L-Methionine (R04405, EC 2.1.1.14). Catalysed by 5-methyltetrahydropteroyltriglutamate--homocysteine methyltransferase: SM39_3529, metE (SM39_4265).

Reaction sequence 4:
1. 5-Phospho-alpha-D-ribose 1-diphosphate => 1-(5-Phospho-D-ribosyl)-ATP. 1-(5-Phospho-D-ribosyl)-ATP + Diphosphate <=> ATP + 5-Phospho-alpha-D-ribose 1-diphosphate (R01071, EC 2.4.2.17). Catalysed by ATP phosphoribosyltransferase: hisG (SM39_1056).
2. 1-(5-Phospho-D-ribosyl)-ATP => Phosphoribosyl-AMP. 1-(5-Phospho-D-ribosyl)-ATP + H2O <=> Phosphoribosyl-AMP + Diphosphate (R04035, EC 3.6.1.31). Catalysed by phosphoribosyl-AMP cyclohydrolase / phosphoribosyl-ATP pyrophosphohydrolase: hisI (SM39_1049).
3. Phosphoribosyl-AMP => 5-(5-Phospho-D-ribosylaminoformimino)-1-(5-phosphoribosyl)-imidazole-4-carboxamide. Phosphoribosyl-AMP + H2O <=> 5-(5-Phospho-D-ribosylaminoformimino)-1-(5-phosphoribosyl)-imidazole-4-carboxamide (R04037, EC 3.5.4.19). Catalysed by phosphoribosyl-AMP cyclohydrolase / phosphoribosyl-ATP pyrophosphohydrolase: hisI.
4. 5-(5-Phospho-D-ribosylaminoformimino)-1-(5-phosphoribosyl)-imidazole-4-carboxamide <=> N-(5'-Phospho-D-1'-ribulosylformimino)-5-amino-1-(5''-phospho-D-ribosyl)-4-imidazolecarboxamide (R04640, EC 5.3.1.16). Catalysed by phosphoribosylformimino-5-aminoimidazole carboxamide ribotide isomerase: hisA (SM39_1051).
5. N-(5'-Phospho-D-1'-ribulosylformimino)-5-amino-1-(5''-phospho-D-ribosyl)-4-imidazolecarboxamide => D-erythro-1-(Imidazol-4-yl)glycerol 3-phosphate. N-(5'-Phospho-D-1'-ribulosylformimino)-5-amino-1-(5''-phospho-D-ribosyl)-4-imidazolecarboxamide + L-Glutamine <=> D-erythro-1-(Imidazol-4-yl)glycerol 3-phosphate + 1-(5'-Phosphoribosyl)-5-amino-4-imidazolecarboxamide + L-Glutamate (R04558, EC 4.3.2.10). Catalysed by imidazole glycerol-phosphate synthase subunit HisF: hisF (SM39_1050); imidazole glycerol-phosphate synthase subunit HisH: hisH (SM39_1052).
6. D-erythro-1-(Imidazol-4-yl)glycerol 3-phosphate => 3-(Imidazol-4-yl)-2-oxopropyl phosphate. D-erythro-1-(Imidazol-4-yl)glycerol 3-phosphate <=> 3-(Imidazol-4-yl)-2-oxopropyl phosphate + H2O (R03457, EC 4.2.1.19). Catalysed by imidazoleglycerol-phosphate dehydratase / histidinol-phosphatase: hisB (SM39_1053).
7. 3-(Imidazol-4-yl)-2-oxopropyl phosphate => L-Histidinol phosphate. L-Histidinol phosphate + 2-Oxoglutarate <=> 3-(Imidazol-4-yl)-2-oxopropyl phosphate + L-Glutamate (R03243, EC 2.6.1.9). Catalysed by histidinol-phosphate aminotransferase: hisC (SM39_1054).
8. L-Histidinol phosphate => L-Histidinol. L-Histidinol phosphate + H2O <=> L-Histidinol + Orthophosphate (R03013, EC 3.1.3.15). Catalysed by imidazoleglycerol-phosphate dehydratase / histidinol-phosphatase: hisB.
9. L-Histidinol => L-Histidinal. L-Histidinol + NAD+ <=> L-Histidinal + NADH + H+ (R03012, EC 1.1.1.23). Catalysed by histidinol dehydrogenase: hisD (SM39_1055).
10. L-Histidinal => L-Histidine. L-Histidinal + H2O + NAD+ <=> L-Histidine + NADH + H+ (R01163, EC 1.1.1.23). Catalysed by histidinol dehydrogenase: hisD.

Reaction sequence 5:
1. Phosphoenolpyruvate + D-Erythrose 4-phosphate => 2-Dehydro-3-deoxy-D-arabino-heptonate 7-phosphate. Phosphoenolpyruvate + D-Erythrose 4-phosphate + H2O <=> 2-Dehydro-3-deoxy-D-arabino-heptonate 7-phosphate + Orthophosphate (R01826, EC 2.5.1.54). Catalysed by 3-deoxy-7-phosphoheptulonate synthase: aroF (SM39_0179), aroG (SM39_0703), aroH (SM39_1634).
2. 2-Dehydro-3-deoxy-D-arabino-heptonate 7-phosphate => 3-Dehydroquinate. 2-Dehydro-3-deoxy-D-arabino-heptonate 7-phosphate <=> 3-Dehydroquinate + Orthophosphate (R03083, EC 4.2.3.4). Catalysed by 3-dehydroquinate synthase: aroB (SM39_4055).
3. 3-Dehydroquinate => 3-Dehydroshikimate. 3-Dehydroquinate <=> 3-Dehydroshikimate + H2O (R03084, EC 4.2.1.10). Catalysed by 3-dehydroquinate dehydratase II: SM39_3872.
4. 3-Dehydroshikimate => Shikimate. Shikimate + NADP+ <=> 3-Dehydroshikimate + NADPH + H+ (R02413, EC 1.1.1.25). Catalysed by shikimate dehydrogenase: aroE (SM39_3956).
5. Shikimate => Shikimate 3-phosphate. ATP + Shikimate <=> ADP + Shikimate 3-phosphate (R02412, EC 2.7.1.71). Catalysed by shikimate kinase: aroL (SM39_0335), aroK (SM39_4056).
6. Shikimate 3-phosphate => 5-O-(1-Carboxyvinyl)-3-phosphoshikimate. Phosphoenolpyruvate + Shikimate 3-phosphate <=> Orthophosphate + 5-O-(1-Carboxyvinyl)-3-phosphoshikimate (R03460, EC 2.5.1.19). Catalysed by 3-phosphoshikimate 1-carboxyvinyltransferase: aroA (SM39_1161).
7. 5-O-(1-Carboxyvinyl)-3-phosphoshikimate => Chorismate. 5-O-(1-Carboxyvinyl)-3-phosphoshikimate <=> Chorismate + Orthophosphate (R01714, EC 4.2.3.5). Catalysed by chorismate synthase: aroC (SM39_2969).

Reaction sequence 6:
1. Chorismate => Anthranilate. Chorismate + Ammonia <=> Anthranilate + Pyruvate + H2O (R00985, EC 4.1.3.27). Catalysed by anthranilate synthase component I: trpE (SM39_2136); anthranilate synthase component II: trpG (SM39_2137). Alternatively: Chorismate + L-Glutamine <=> Anthranilate + Pyruvate + L-Glutamate (R00986, EC 4.1.3.27). Catalysed by anthranilate synthase component I: trpE; anthranilate synthase component II: trpG.
2. Anthranilate => N-(5-Phospho-D-ribosyl)anthranilate. N-(5-Phospho-D-ribosyl)anthranilate + Diphosphate <=> Anthranilate + 5-Phospho-alpha-D-ribose 1-diphosphate (R01073, EC 2.4.2.18). Catalysed by anthranilate phosphoribosyltransferase: trpD (SM39_2138).
3. N-(5-Phospho-D-ribosyl)anthranilate <=> 1-(2-Carboxyphenylamino)-1-deoxy-D-ribulose 5-phosphate (R03509, EC 5.3.1.24). Catalysed by indole-3-glycerol phosphate synthase / phosphoribosylanthranilate isomerase: trpC (SM39_2139).
4. 1-(2-Carboxyphenylamino)-1-deoxy-D-ribulose 5-phosphate => Indoleglycerol phosphate. 1-(2-Carboxyphenylamino)-1-deoxy-D-ribulose 5-phosphate <=> Indoleglycerol phosphate + CO2 + H2O (R03508, EC 4.1.1.48). Catalysed by indole-3-glycerol phosphate synthase / phosphoribosylanthranilate isomerase: trpC.
5. Indoleglycerol phosphate => L-Tryptophan. L-Serine + Indoleglycerol phosphate <=> L-Tryptophan + D-Glyceraldehyde 3-phosphate + H2O (R02722, EC 4.2.1.20). Catalysed by tryptophan synthase alpha chain: trpA (SM39_2141); tryptophan synthase beta chain: trpB (SM39_2140).

Reaction sequence 7:
1. Glycerone phosphate <=> D-Glyceraldehyde 3-phosphate. D-Glyceraldehyde 3-phosphate <=> Glycerone phosphate (R01015, EC 5.3.1.1). Catalysed by triosephosphate isomerase (TIM): tpiA (SM39_4617).
2. D-Glyceraldehyde 3-phosphate <=> 3-Phospho-D-glyceroyl phosphate. D-Glyceraldehyde 3-phosphate + Orthophosphate + NAD+ <=> 3-Phospho-D-glyceroyl phosphate + NADH + H+ (R01061, EC 1.2.1.12). Catalysed by glyceraldehyde 3-phosphate dehydrogenase (phosphorylating): gapA (SM39_2201), SM39_2617.
3. 3-Phospho-D-glyceroyl phosphate <=> 3-Phospho-D-glycerate. ATP + 3-Phospho-D-glycerate <=> ADP + 3-Phospho-D-glyceroyl phosphate (R01512, EC 2.7.2.3). Catalysed by phosphoglycerate kinase: pgk (SM39_3534).
4. 3-Phospho-D-glycerate <=> 2-Phospho-D-glycerate. 2-Phospho-D-glycerate <=> 3-Phospho-D-glycerate (R01518, EC 5.4.2.11, 5.4.2.12). Catalysed by 2,3-bisphosphoglycerate-dependent phosphoglycerate mutase: gpmA (SM39_0706); 2,3-bisphosphoglycerate-independent phosphoglycerate mutase: SM39_4562; 2,3-bisphosphoglycerate-dependent phosphoglycerate mutase: gpmB (SM39_5019).
5. 2-Phospho-D-glycerate <=> Phosphoenolpyruvate. 2-Phospho-D-glycerate <=> Phosphoenolpyruvate + H2O (R00658, EC 4.2.1.11). Catalysed by enolase 1/2/3: eno (SM39_0110), SM39_1868.
6. Phosphoenolpyruvate => Pyruvate. ATP + Pyruvate <=> ADP + Phosphoenolpyruvate (R00200, EC 2.7.1.40). Catalysed by pyruvate kinase: pykF (SM39_1650), pykA (SM39_2243).

Reaction sequence 8:
1. L-Glutamate => N-Acetyl-L-glutamate. Acetyl-CoA + L-Glutamate <=> CoA + N-Acetyl-L-glutamate (R00259, EC 2.3.1.1). Catalysed by amino-acid N-acetyltransferase: argA (SM39_3415).
2. N-Acetyl-L-glutamate => N-Acetyl-L-glutamate 5-phosphate. ATP + N-Acetyl-L-glutamate <=> ADP + N-Acetyl-L-glutamate 5-phosphate (R02649, EC 2.7.2.8). Catalysed by acetylglutamate kinase: argB (SM39_4643).
3. N-Acetyl-L-glutamate 5-phosphate => N-Acetyl-L-glutamate 5-semialdehyde. N-Acetyl-L-glutamate 5-semialdehyde + Orthophosphate + NADP+ <=> N-Acetyl-L-glutamate 5-phosphate + NADPH + H+ (R03443, EC 1.2.1.38). Catalysed by N-acetyl-gamma-glutamyl-phosphate reductase: argC (SM39_4642).
4. N-Acetyl-L-glutamate 5-semialdehyde => N-Acetylornithine. N-Acetylornithine + 2-Oxoglutarate <=> N-Acetyl-L-glutamate 5-semialdehyde + L-Glutamate (R02283, EC 2.6.1.11). Catalysed by acetylornithine/N-succinyldiaminopimelate aminotransferase: argD.
5. N-Acetylornithine => L-Ornithine. N-Acetylornithine + H2O <=> Acetate + L-Ornithine (R00669, EC 3.5.1.16). Catalysed by acetylornithine deacetylase: argE (SM39_4641).

Reaction sequence 9:
1. D-Fructose 6-phosphate + D-Glyceraldehyde 3-phosphate <=> D-Erythrose 4-phosphate + D-Xylulose 5-phosphate (R01067, EC 2.2.1.1). Catalysed by transketolase: SM39_2099, SM39_2100, SM39_2914, SM39_2915, tktB (SM39_3094), tktA (SM39_3546).
2. D-Erythrose 4-phosphate + D-Fructose 6-phosphate <=> Sedoheptulose 7-phosphate + D-Glyceraldehyde 3-phosphate. Sedoheptulose 7-phosphate + D-Glyceraldehyde 3-phosphate <=> D-Erythrose 4-phosphate + D-Fructose 6-phosphate (R08575, EC 2.2.1.2). Catalysed by transaldolase: talB (SM39_0007), talA (SM39_3093).
3. Sedoheptulose 7-phosphate + D-Glyceraldehyde 3-phosphate <=> D-Ribose 5-phosphate + D-Xylulose 5-phosphate (R01641, EC 2.2.1.1). Catalysed by transketolase: SM39_2099, SM39_2100, SM39_2914, SM39_2915, tktB, tktA.
4. D-Xylulose 5-phosphate <=> D-Ribulose 5-phosphate. D-Ribulose 5-phosphate <=> D-Xylulose 5-phosphate (R01529, EC 5.1.3.1). Catalysed by ribulose-phosphate 3-epimerase: rpe (SM39_4052).
5. D-Ribulose 5-phosphate <=> D-Ribose 5-phosphate. D-Ribose 5-phosphate <=> D-Ribulose 5-phosphate (R01056, EC 5.3.1.6). Catalysed by ribose 5-phosphate isomerase A: rpiA (SM39_3522).

Reaction sequence 10:
1. 3-Phospho-D-glycerate <=> 3-Phosphonooxypyruvate. 3-Phospho-D-glycerate + NAD+ <=> 3-Phosphonooxypyruvate + NADH + H+ (R01513, EC 1.1.1.95). Catalysed by D-3-phosphoglycerate dehydrogenase / 2-oxoglutarate reductase: serA (SM39_3521).
2. 3-Phosphonooxypyruvate <=> O-Phospho-L-serine. O-Phospho-L-serine + 2-Oxoglutarate <=> 3-Phosphonooxypyruvate + L-Glutamate (R04173, EC 2.6.1.52). Catalysed by phosphoserine aminotransferase: serC (SM39_1160).
3. O-Phospho-L-serine => L-Serine. O-Phospho-L-serine + H2O <=> L-Serine + Orthophosphate (R00582, EC 3.1.3.3). Catalysed by phosphoserine phosphatase: serB (SM39_5003).

Reaction sequence 11:
1. Chorismate <=> Prephenate (R01715, EC 5.4.99.5). Catalysed by chorismate mutase: SM39_1540; chorismate mutase / prephenate dehydratase: pheA (SM39_0181); chorismate mutase / prephenate dehydrogenase: tyrA (SM39_0180).
2. Prephenate => Phenylpyruvate. Prephenate <=> Phenylpyruvate + H2O + CO2 (R01373, EC 4.2.1.51, 4.2.1.91). Catalysed by cyclohexadienyl dehydratase: pheC (SM39_3903); chorismate mutase / prephenate dehydratase: pheA.
3. Phenylpyruvate => L-Phenylalanine. L-Phenylalanine + 2-Oxoglutarate <=> Phenylpyruvate + L-Glutamate (R00694, EC 2.6.1.1, 2.6.1.57, 2.6.1.9). Catalysed by aspartate aminotransferase: aspC (SM39_1183); histidinol-phosphate aminotransferase: hisC; aromatic-amino-acid transaminase: tyrB (SM39_3901).

Reaction sequence 12:
1. Chorismate => Prephenate. Reaction R01715 (SM39_1540, pheA, tyrA), as in step 1 of reaction sequence 11.
2. Prephenate => 3-(4-Hydroxyphenyl)pyruvate. Prephenate + NAD+ <=> 3-(4-Hydroxyphenyl)pyruvate + CO2 + NADH + H+ (R01728, EC 1.3.1.12). Catalysed by chorismate mutase / prephenate dehydrogenase: tyrA.
3. 3-(4-Hydroxyphenyl)pyruvate => L-Tyrosine. L-Tyrosine + 2-Oxoglutarate <=> 3-(4-Hydroxyphenyl)pyruvate + L-Glutamate (R00734, EC 2.6.1.1, 2.6.1.57, 2.6.1.9). Catalysed by aspartate aminotransferase: aspC; histidinol-phosphate aminotransferase: hisC; aromatic-amino-acid transaminase: tyrB.

Reaction sequence 13:
1. Oxaloacetate + Acetyl-CoA => Citrate. Citrate + CoA <=> Acetyl-CoA + H2O + Oxaloacetate (R00351, EC 2.3.3.1, 2.3.3.5). Catalysed by citrate synthase: gltA (SM39_0677); 2-methylcitrate synthase: prpC (SM39_0903).
2. Citrate => Isocitrate. Citrate <=> cis-Aconitate + H2O (R01325, EC 4.2.1.3). Catalysed by aconitate hydratase: acnA (SM39_2104); aconitate hydratase 2 / 2-methylisocitrate dehydratase: acnB (SM39_3602). Then: Isocitrate <=> cis-Aconitate + H2O (R01900, EC 4.2.1.3). Catalysed by aconitate hydratase: acnA; aconitate hydratase 2 / 2-methylisocitrate dehydratase: acnB. Alternatively: Citrate <=> Isocitrate (R01324, EC 4.2.1.3). Catalysed by aconitate hydratase: acnA; aconitate hydratase 2 / 2-methylisocitrate dehydratase: acnB.
3. Isocitrate => 2-Oxoglutarate. Isocitrate + NADP+ <=> Oxalosuccinate + NADPH + H+ (R01899, EC 1.1.1.42). Catalysed by isocitrate dehydrogenase: icdA (SM39_1506). Then: Oxalosuccinate <=> 2-Oxoglutarate + CO2 (R00268, EC 1.1.1.42). Catalysed by isocitrate dehydrogenase: icdA. Alternatively: Isocitrate + NADP+ <=> 2-Oxoglutarate + CO2 + NADPH + H+ (R00267, EC 1.1.1.42). Catalysed by isocitrate dehydrogenase: icdA.

Reaction sequence 14:
1. L-Glutamate => L-Glutamyl 5-phosphate. ATP + L-Glutamate <=> ADP + L-Glutamyl 5-phosphate (R00239, EC 2.7.2.11). Catalysed by glutamate 5-kinase: proB (SM39_0272).
2. L-Glutamyl 5-phosphate => L-Glutamate 5-semialdehyde. L-Glutamate 5-semialdehyde + Orthophosphate + NADP+ <=> L-Glutamyl 5-phosphate + NADPH + H+ (R03313, EC 1.2.1.41). Catalysed by glutamate-5-semialdehyde dehydrogenase: proA (SM39_0273).
3. L-Glutamate 5-semialdehyde => (S)-1-Pyrroline-5-carboxylate. L-Glutamate 5-semialdehyde <=> (S)-1-Pyrroline-5-carboxylate + H2O (R03314). Non-enzymatic.
4. (S)-1-Pyrroline-5-carboxylate => L-Proline. L-Proline + NADP+ <=> (S)-1-Pyrroline-5-carboxylate + NADPH + H+ (R01251, EC 1.5.1.2). Catalysed by pyrroline-5-carboxylate reductase: proC (SM39_3624).

Reaction sequence 15:
1. Carbamoyl phosphate + L-Ornithine => L-Citrulline. Carbamoyl phosphate + L-Ornithine <=> Orthophosphate + L-Citrulline (R01398, EC 2.1.3.3). Catalysed by ornithine carbamoyltransferase: argI (SM39_4826).
2. L-Citrulline + L-Aspartate => N-(L-Arginino)succinate. ATP + L-Citrulline + L-Aspartate <=> AMP + Diphosphate + N-(L-Arginino)succinate (R01954, EC 6.3.4.5). Catalysed by argininosuccinate synthase: argG (SM39_4644).
3. N-(L-Arginino)succinate => L-Arginine + Fumarate. N-(L-Arginino)succinate <=> Fumarate + L-Arginine (R01086, EC 4.3.2.1). Catalysed by argininosuccinate lyase: argH (SM39_4645).

Reaction sequence 16:
1. L-Serine => O-Acetyl-L-serine. L-Serine + Acetyl-CoA <=> O-Acetyl-L-serine + CoA (R00586, EC 2.3.1.30). Catalysed by serine O-acetyltransferase: cysE (SM39_4567).
2. O-Acetyl-L-serine + Hydrogen sulfide => L-Cysteine. O-Acetyl-L-serine + Hydrogen sulfide <=> L-Cysteine + Acetate (R00897, EC 2.5.1.47). Catalysed by cysteine synthase: SM39_0412, cysK (SM39_3058).

Reaction sequence 17:
1. L-Serine + L-Homocysteine => L-Cystathionine. L-Serine + L-Homocysteine <=> L-Cystathionine + H2O (R01290, EC 4.2.1.22). Catalysed by cystathionine beta-synthase: SM39_1070.
2. L-Cystathionine => L-Cysteine. L-Cystathionine + H2O <=> L-Cysteine + Ammonia + 2-Oxobutanoate (R01001, EC 4.4.1.1). Catalysed by cystathionine gamma-lyase: SM39_1069.

Reaction sequence 18 (genes listed for only part of it):
1. L-Methionine => S-Adenosyl-L-methionine. Orthophosphate + Diphosphate + S-Adenosyl-L-methionine <=> ATP + L-Methionine + H2O (R00177, EC 2.5.1.6). Catalysed by S-adenosylmethionine synthetase: metK (SM39_3569).
2. S-Adenosyl-L-methionine => S-Adenosyl-L-homocysteine. Reaction R10404. No gene is listed for this step.
3. S-Adenosyl-L-homocysteine => S-Ribosyl-L-homocysteine. S-Adenosyl-L-homocysteine + H2O <=> S-Ribosyl-L-homocysteine + Adenine (R00194, EC 3.2.2.9). Catalysed by adenosylhomocysteine nucleosidase: mtn (SM39_0102), SM39_1092.
4. S-Ribosyl-L-homocysteine => L-Homocysteine. S-Ribosyl-L-homocysteine <=> (S)-4,5-Dihydroxypentane-2,3-dione + L-Homocysteine (R01291, EC 4.4.1.21). Catalysed by S-ribosylhomocysteine lyase: luxS (SM39_0167).
5. L-Homocysteine => L-Cystathionine. Reaction R10305. No gene is listed for this step.
6. L-Cystathionine => L-Cysteine. Reaction R01001 (SM39_1069), as in step 2 of reaction sequence 17.

Reaction sequence 19 (genes listed for only part of it):
1. Pyruvate => (R)-2-Methylmalate. Reaction R07399. No gene is listed for this step.
2. (R)-2-Methylmalate => 2-Methylmaleate. (R)-2-Methylmalate <=> 2-Methylmaleate + H2O (R03896, EC 4.2.1.35). Catalysed by 3-isopropylmalate/(R)-2-methylmalate dehydratase large subunit: leuC (SM39_0057); 3-isopropylmalate/(R)-2-methylmalate dehydratase small subunit: leuD (SM39_0056).
3. 2-Methylmaleate => D-erythro-3-Methylmalate. 2-Methylmaleate + H2O <=> D-erythro-3-Methylmalate (R03898, EC 4.2.1.35). Catalysed by 3-isopropylmalate/(R)-2-methylmalate dehydratase large subunit: leuC; 3-isopropylmalate/(R)-2-methylmalate dehydratase small subunit: leuD.
4. D-erythro-3-Methylmalate => 2-Oxobutanoate. 2-Oxobutanoate + CO2 + NADH + H+ <=> D-erythro-3-Methylmalate + NAD+ (R00994, EC 1.1.1.85). Catalysed by 3-isopropylmalate dehydrogenase: leuB (SM39_0058).

Reaction sequence 20 (genes listed for only part of it):
1. D-Ribulose 5-phosphate + Formaldehyde <=> D-arabino-Hex-3-ulose 6-phosphate. Reaction R05338. No gene is listed for this step.
2. D-arabino-Hex-3-ulose 6-phosphate <=> D-Fructose 6-phosphate. Reaction R05339. No gene is listed for this step.
3. D-Fructose 6-phosphate <=> D-Fructose 1,6-bisphosphate. ATP + D-Fructose 6-phosphate <=> ADP + D-Fructose 1,6-bisphosphate (R00756, EC 2.7.1.11). Catalysed by 6-phosphofructokinase 1: pfkA (SM39_4615).
4. D-Fructose 1,6-bisphosphate <=> D-Glyceraldehyde 3-phosphate. D-Fructose 1,6-bisphosphate <=> Glycerone phosphate + D-Glyceraldehyde 3-phosphate (R01068, EC 4.1.2.13). Catalysed by fructose-bisphosphate aldolase, class II: fbaA (SM39_3533); fructose-bisphosphate aldolase, class I: fbaB (SM39_3173).

Further reactions:
N-Acetyl-L-citrulline => L-Citrulline. N-Acetyl-L-citrulline + H2O <=> Acetate + L-Citrulline (R09107, EC 3.5.1.16). Catalysed by acetylornithine deacetylase: argE.
L-Threonine => 2-Oxobutanoate. L-Threonine <=> 2-Oxobutanoate + Ammonia (R00996, EC 4.3.1.19). Catalysed by threonine dehydratase: ilvA (SM39_4197), SM39_4440.
O-Phospho-L-homoserine => L-Threonine. O-Phospho-L-homoserine + H2O <=> L-Threonine + Orthophosphate (R01466, EC 4.2.3.1). Catalysed by threonine synthase: thrC (SM39_0004).
Prephenate => L-Arogenate. Oxaloacetate + L-Arogenate <=> L-Aspartate + Prephenate (R01731, EC 2.6.1.57). Catalysed by aromatic-amino-acid transaminase: tyrB.
L-Arogenate => L-Phenylalanine. L-Arogenate <=> L-Phenylalanine + H2O + CO2 (R00691, EC 4.2.1.51, 4.2.1.91). Catalysed by cyclohexadienyl dehydratase: pheC; chorismate mutase / prephenate dehydratase: pheA.
D-Ribose 5-phosphate => 5-Phospho-alpha-D-ribose 1-diphosphate. ATP + D-Ribose 5-phosphate <=> AMP + 5-Phospho-alpha-D-ribose 1-diphosphate (R01049, EC 2.7.6.1). Catalysed by ribose-phosphate pyrophosphokinase: prsA (SM39_1463).
L-Aspartate 4-semialdehyde => L-2,4-Diaminobutanoate. L-Glutamate + L-Aspartate 4-semialdehyde <=> 2-Oxoglutarate + L-2,4-Diaminobutanoate (R06977, EC 2.6.1.76). Catalysed by diaminobutyrate-2-oxoglutarate transaminase: dat (SM39_1865).
3-Methyl-2-oxobutanoic acid => alpha-Isopropylmalate. alpha-Isopropylmalate + CoA <=> Acetyl-CoA + 3-Methyl-2-oxobutanoic acid + H2O (R01213, EC 2.3.3.13). Catalysed by 2-isopropylmalate synthase: leuA (SM39_0059), SM39_1344.
alpha-Isopropylmalate => (2R,3S)-3-Isopropylmalate. (2R,3S)-3-Isopropylmalate <=> alpha-Isopropylmalate (R10170, EC 4.2.1.33). Catalysed by 3-isopropylmalate/(R)-2-methylmalate dehydratase large subunit: leuC; 3-isopropylmalate/(R)-2-methylmalate dehydratase small subunit: leuD.
(2R,3S)-3-Isopropylmalate => 4-Methyl-2-oxopentanoate. (2R,3S)-3-Isopropylmalate + NAD+ <=> 4-Methyl-2-oxopentanoate + CO2 + NADH + H+ (R10052, EC 1.1.1.85). Catalysed by 3-isopropylmalate dehydrogenase: leuB.
L-Aspartate <=> Oxaloacetate. L-Aspartate + 2-Oxoglutarate <=> Oxaloacetate + L-Glutamate (R00355, EC 2.6.1.1). Catalysed by aspartate aminotransferase: aspC.
L-Aspartate => L-Asparagine. ATP + L-Aspartate + Ammonia <=> AMP + Diphosphate + L-Asparagine (R00483, EC 6.3.1.1). Catalysed by aspartate--ammonia ligase: asnA (SM39_4485).
L-Aspartate => L-Asparagine. ATP + L-Aspartate + L-Glutamine + H2O <=> AMP + Diphosphate + L-Asparagine + L-Glutamate (R00578, EC 6.3.5.4). Catalysed by asparagine synthase (glutamine-hydrolysing): asnB (SM39_0640).
L-Glutamate => L-Glutamine. ATP + L-Glutamate + Ammonia <=> ADP + Orthophosphate + L-Glutamine (R00253, EC 6.3.1.2). Catalysed by glutamine synthetase: glnA (SM39_4514).
L-Glutamine => L-Glutamate. 2 L-Glutamate + NADP+ <=> L-Glutamine + 2-Oxoglutarate + NADPH + H+ (R00114, EC 1.4.1.13). Catalysed by glutamate synthase (NADPH) large chain: gltB (SM39_3799); glutamate synthase (NADPH) small chain: gltD (SM39_3800).
L-Threonine <=> Glycine. L-Threonine <=> Glycine + Acetaldehyde (R00751, EC 4.1.2.48). Catalysed by threonine aldolase: ltaE (SM39_1127).
Glycine <=> L-Serine. 5,10-Methylenetetrahydrofolate + Glycine + H2O <=> Tetrahydrofolate + L-Serine (R00945, EC 2.1.2.1). Catalysed by glycine hydroxymethyltransferase: glyA (SM39_3236).
L-Serine => Pyruvate. L-Serine <=> Pyruvate + Ammonia (R00220, EC 4.3.1.17, 4.3.1.19). Catalysed by L-serine dehydratase: sdaB (SM39_1085), sdaA (SM39_2288); threonine dehydratase: ilvA, SM39_4440.
2-Oxoglutarate <=> L-Glutamate. L-Alanine + 2-Oxoglutarate <=> Pyruvate + L-Glutamate (R00258, EC 2.6.1.2). Catalysed by alanine-synthesizing transaminase: SM39_2904.
(S)-1-Pyrroline-5-carboxylate => L-Proline. L-Proline + NAD+ <=> (S)-1-Pyrroline-5-carboxylate + NADH + H+ (R01248, EC 1.5.1.2). Catalysed by pyrroline-5-carboxylate reductase: proC.
O-Phospho-L-serine => L-Cysteine. O-Phospho-L-serine + Hydrogen sulfide <=> L-Cysteine + Orthophosphate (R07274, EC 2.5.1.47). Catalysed by cysteine synthase: SM39_0412, cysK.
O-Acetyl-L-serine => S-Sulfo-L-cysteine. O-Acetyl-L-serine + Thiosulfate <=> S-Sulfo-L-cysteine + Acetate (R03132, EC 2.5.1.144). Catalysed by S-sulfo-L-cysteine synthase (O-acetyl-L-serine-dependent): cysM (SM39_3065).
L-Histidinol => L-Histidine. L-Histidinol + 2 NAD+ + H2O <=> L-Histidine + 2 NADH + 2 H+ (R01158, EC 1.1.1.23). Catalysed by histidinol dehydrogenase: hisD.
L-Leucine <=> 4-Methyl-2-oxopentanoate. L-Leucine + 2-Oxoglutarate <=> 4-Methyl-2-oxopentanoate + L-Glutamate (R01090, EC 2.6.1.42). Catalysed by branched-chain amino acid aminotransferase: ilvE.

Name of this pathway: Biosynthesis of amino acids - Serratia marcescens SM39
KEGG pathway smar01230
Class: Pathway map

Modules complete in this genome:
Valine/isoleucine biosynthesis, pyruvate => valine / 2-oxobutanoate => isoleucine (M00019)
Serine biosynthesis, glycerate-3P => serine (M00020)
Cysteine biosynthesis, serine => cysteine (M00021)
Shikimate pathway, phosphoenolpyruvate + erythrose-4P => chorismate (M00022)
Tryptophan biosynthesis, chorismate => tryptophan (M00023)
Phenylalanine biosynthesis, chorismate => phenylpyruvate => phenylalanine (M00024)
Tyrosine biosynthesis, chorismate => HPP => tyrosine (M00025)
Histidine biosynthesis, PRPP => histidine (M00026)
Ornithine biosynthesis, glutamate => ornithine (M00028)
Cysteine biosynthesis, homocysteine + serine => cysteine (M00338)
Citrate cycle, first carbon oxidation, oxaloacetate => 2-oxoglutarate (M00010)
Glycolysis, core module involving three-carbon compounds (M00002)
PRPP biosynthesis, ribose-5P => PRPP (M00005)
Pentose phosphate pathway, non-oxidative phase, fructose-6P => ribose-5P (M00007)
Proline biosynthesis, glutamate => proline (M00015)
Lysine biosynthesis, succinyl-DAP pathway, aspartate => lysine (M00016)
Methionine biosynthesis, aspartate => homoserine => methionine (M00017)
Threonine biosynthesis, aspartate => homoserine => threonine (M00018)
Isoleucine biosynthesis, threonine => 2-oxobutanoate => isoleucine (M00570)
Leucine biosynthesis, 2-oxoisovalerate => 2-oxoisocaproate (M00432)
Arginine biosynthesis, ornithine => arginine (M00844)
